2-Oxocarboxylic acid metabolism - Nocardioides jishulii
KEGG pathway noi01210
Organism: Nocardioides jishulii (Prokaryotes > Bacteria > Actinomycetota > Nocardioides)
The steps and any description are KEGG's general ones. This genome's genes are matched to them by orthology.
Only part of this genome's gene assignments is listed here.
Class: Pathway map

[Valine/isoleucine biosynthesis, pyruvate => valine / 2-oxobutanoate => isoleucine (module M00019, complete in this genome)]
1. Pyruvate => (S)-2-Acetolactate. (S)-2-Acetolactate + CO2 <=> 2 Pyruvate (R00226, EC 2.2.1.6). Catalysed by acetolactate synthase I/II/III large subunit: FCL41_05205; acetolactate synthase I/III small subunit: ilvN (FCL41_05210).
2. (S)-2-Acetolactate <=> 3-Hydroxy-3-methyl-2-oxobutanoic acid (R05071, EC 1.1.1.86). Catalysed by ketol-acid reductoisomerase: ilvC (FCL41_05215).
3. 3-Hydroxy-3-methyl-2-oxobutanoic acid => (R)-2,3-Dihydroxy-3-methylbutanoate. (R)-2,3-Dihydroxy-3-methylbutanoate + NADP+ <=> 3-Hydroxy-3-methyl-2-oxobutanoic acid + NADPH + H+ (R04440, EC 1.1.1.86). Catalysed by ketol-acid reductoisomerase: ilvC.
  Alternative to steps 2-3: (S)-2-Acetolactate => (R)-2,3-Dihydroxy-3-methylbutanoate. (R)-2,3-Dihydroxy-3-methylbutanoate + NADP+ <=> (S)-2-Acetolactate + NADPH + H+ (R04439, EC 1.1.1.86). Catalysed by ketol-acid reductoisomerase: ilvC.
4. (R)-2,3-Dihydroxy-3-methylbutanoate => 3-Methyl-2-oxobutanoic acid. (R)-2,3-Dihydroxy-3-methylbutanoate <=> 3-Methyl-2-oxobutanoic acid + H2O (R04441, EC 4.2.1.9). Catalysed by dihydroxy-acid dehydratase: ilvD (FCL41_05170).
5. 3-Methyl-2-oxobutanoic acid <=> L-Valine. L-Valine + 2-Oxoglutarate <=> 3-Methyl-2-oxobutanoic acid + L-Glutamate (R01214, EC 2.6.1.42). Catalysed by branched-chain amino acid aminotransferase: FCL41_05275, FCL41_09565.
6. New starting compound: 2-Oxobutanoate => (S)-2-Aceto-2-hydroxybutanoate. Pyruvate + 2-Oxobutanoate <=> (S)-2-Aceto-2-hydroxybutanoate + CO2 (R08648, EC 2.2.1.6). Catalysed by acetolactate synthase I/II/III large subunit: FCL41_05205; acetolactate synthase I/III small subunit: ilvN.
7. (S)-2-Aceto-2-hydroxybutanoate <=> (R)-3-Hydroxy-3-methyl-2-oxopentanoate (R05069, EC 1.1.1.86). Catalysed by ketol-acid reductoisomerase: ilvC.
8. (R)-3-Hydroxy-3-methyl-2-oxopentanoate => (R)-2,3-Dihydroxy-3-methylpentanoate. (R)-2,3-Dihydroxy-3-methylpentanoate + NADP+ <=> (R)-3-Hydroxy-3-methyl-2-oxopentanoate + NADPH + H+ (R05068, EC 1.1.1.86). Catalysed by ketol-acid reductoisomerase: ilvC.
9. (R)-2,3-Dihydroxy-3-methylpentanoate => (S)-3-Methyl-2-oxopentanoic acid. (R)-2,3-Dihydroxy-3-methylpentanoate <=> (S)-3-Methyl-2-oxopentanoic acid + H2O (R05070, EC 4.2.1.9). Catalysed by dihydroxy-acid dehydratase: ilvD.
10. (S)-3-Methyl-2-oxopentanoic acid <=> L-Isoleucine. L-Isoleucine + 2-Oxoglutarate <=> (S)-3-Methyl-2-oxopentanoic acid + L-Glutamate (R02199, EC 2.6.1.42). Catalysed by branched-chain amino acid aminotransferase: FCL41_05275, FCL41_09565.

[Citrate cycle, first carbon oxidation, oxaloacetate => 2-oxoglutarate (module M00010, complete in this genome)]
1. Oxaloacetate + Acetyl-CoA => Citrate. Citrate + CoA <=> Acetyl-CoA + H2O + Oxaloacetate (R00351, EC 2.3.3.1). Catalysed by citrate synthase: FCL41_13245, FCL41_14495.
2. Citrate => Isocitrate. Citrate <=> cis-Aconitate + H2O (R01325, EC 4.2.1.3). Catalysed by aconitate hydratase: FCL41_06815. Then: Isocitrate <=> cis-Aconitate + H2O (R01900, EC 4.2.1.3). Catalysed by aconitate hydratase: FCL41_06815. Alternatively: Citrate <=> Isocitrate (R01324, EC 4.2.1.3). Catalysed by aconitate hydratase: FCL41_06815.
3. Isocitrate => 2-Oxoglutarate. Isocitrate + NADP+ <=> Oxalosuccinate + NADPH + H+ (R01899, EC 1.1.1.42). Catalysed by isocitrate dehydrogenase: FCL41_12905. Then: Oxalosuccinate <=> 2-Oxoglutarate + CO2 (R00268, EC 1.1.1.42). Catalysed by isocitrate dehydrogenase: FCL41_12905. Alternatively: Isocitrate + NADP+ <=> 2-Oxoglutarate + CO2 + NADPH + H+ (R00267, EC 1.1.1.42). Catalysed by isocitrate dehydrogenase: FCL41_12905.

[Ornithine biosynthesis, glutamate => ornithine (module M00028, complete in this genome)]
1. L-Glutamate => N-Acetyl-L-glutamate. Acetyl-CoA + L-Glutamate <=> CoA + N-Acetyl-L-glutamate (R00259, EC 2.3.1.1). Catalysed by glutamate N-acetyltransferase / amino-acid N-acetyltransferase: argJ (FCL41_07190); N-acetylglutamate synthase: FCL41_03755.
2. N-Acetyl-L-glutamate => N-Acetyl-L-glutamate 5-phosphate. ATP + N-Acetyl-L-glutamate <=> ADP + N-Acetyl-L-glutamate 5-phosphate (R02649, EC 2.7.2.8). Catalysed by acetylglutamate kinase: argB (FCL41_07195).
3. N-Acetyl-L-glutamate 5-phosphate => N-Acetyl-L-glutamate 5-semialdehyde. N-Acetyl-L-glutamate 5-semialdehyde + Orthophosphate + NADP+ <=> N-Acetyl-L-glutamate 5-phosphate + NADPH + H+ (R03443, EC 1.2.1.38). Catalysed by N-acetyl-gamma-glutamyl-phosphate reductase: FCL41_07180.
4. N-Acetyl-L-glutamate 5-semialdehyde => N-Acetylornithine. N-Acetylornithine + 2-Oxoglutarate <=> N-Acetyl-L-glutamate 5-semialdehyde + L-Glutamate (R02283, EC 2.6.1.11). Catalysed by acetylornithine/N-succinyldiaminopimelate aminotransferase: FCL41_07200.
5. N-Acetylornithine => L-Ornithine. N-Acetylornithine + L-Glutamate <=> L-Ornithine + N-Acetyl-L-glutamate (R02282, EC 2.3.1.35). Catalysed by glutamate N-acetyltransferase / amino-acid N-acetyltransferase: argJ.

[Leucine biosynthesis, 2-oxoisovalerate => 2-oxoisocaproate (module M00432, complete in this genome)]
1. 3-Methyl-2-oxobutanoic acid + Acetyl-CoA => alpha-Isopropylmalate. alpha-Isopropylmalate + CoA <=> Acetyl-CoA + 3-Methyl-2-oxobutanoic acid + H2O (R01213, EC 2.3.3.13). Catalysed by 2-isopropylmalate synthase: leuA (FCL41_10900).
2. alpha-Isopropylmalate => (2R,3S)-3-Isopropylmalate. alpha-Isopropylmalate <=> 2-Isopropylmaleate + H2O (R03968, EC 4.2.1.33). Catalysed by 3-isopropylmalate/(R)-2-methylmalate dehydratase large subunit: leuC (FCL41_05380); 3-isopropylmalate/(R)-2-methylmalate dehydratase small subunit: leuD (FCL41_05385). Then: (2R,3S)-3-Isopropylmalate <=> 2-Isopropylmaleate + H2O (R04001, EC 4.2.1.33). Catalysed by 3-isopropylmalate/(R)-2-methylmalate dehydratase large subunit: leuC; 3-isopropylmalate/(R)-2-methylmalate dehydratase small subunit: leuD.
3. (2R,3S)-3-Isopropylmalate => 4-Methyl-2-oxopentanoate. (2R,3S)-3-Isopropylmalate + NAD+ <=> (2S)-2-Isopropyl-3-oxosuccinate + NADH + H+ (R04426, EC 1.1.1.85). Catalysed by 3-isopropylmalate dehydrogenase: FCL41_05270. Then: 4-Methyl-2-oxopentanoate + CO2 <=> (2S)-2-Isopropyl-3-oxosuccinate (R01652). Non-enzymatic.

[Isoleucine biosynthesis, pyruvate => 2-oxobutanoate (module M00535, partly present)]
1. Pyruvate => (R)-2-Methylmalate. Reaction R07399.
2. (R)-2-Methylmalate => 2-Methylmaleate. (R)-2-Methylmalate <=> 2-Methylmaleate + H2O (R03896, EC 4.2.1.35). Catalysed by 3-isopropylmalate/(R)-2-methylmalate dehydratase large subunit: leuC; 3-isopropylmalate/(R)-2-methylmalate dehydratase small subunit: leuD.
3. 2-Methylmaleate => D-erythro-3-Methylmalate. 2-Methylmaleate + H2O <=> D-erythro-3-Methylmalate (R03898, EC 4.2.1.35). Catalysed by 3-isopropylmalate/(R)-2-methylmalate dehydratase large subunit: leuC; 3-isopropylmalate/(R)-2-methylmalate dehydratase small subunit: leuD.
4. D-erythro-3-Methylmalate => 2-Oxobutanoate. 2-Oxobutanoate + CO2 + NADH + H+ <=> D-erythro-3-Methylmalate + NAD+ (R00994, EC 1.1.1.85). Catalysed by 3-isopropylmalate dehydrogenase: FCL41_05270.

[Further reactions]
  L-Aspartate => 4-Phospho-L-aspartate. ATP + L-Aspartate <=> ADP + 4-Phospho-L-aspartate (R00480, EC 2.7.2.4). Catalysed by aspartate kinase: FCL41_15895.
  4-Phospho-L-aspartate => L-Aspartate 4-semialdehyde. L-Aspartate 4-semialdehyde + Orthophosphate + NADP+ <=> 4-Phospho-L-aspartate + NADPH + H+ (R02291, EC 1.2.1.11). Catalysed by aspartate-semialdehyde dehydrogenase: FCL41_15890.
  2-Oxoglutarate <=> L-Glutamate. L-Alanine + 2-Oxoglutarate <=> Pyruvate + L-Glutamate (R00258, EC 2.6.1.2). Catalysed by alanine-synthesizing transaminase: FCL41_16810.
  Links 2-Oxoglutarate + L-Phenylalanine and L-Glutamate + Phenylpyruvate. L-Phenylalanine + 2-Oxoglutarate <=> Phenylpyruvate + L-Glutamate (R00694, EC 2.6.1.1). Catalysed by aspartate aminotransferase: FCL41_14610.
  Links 2-Oxoglutarate + L-Tyrosine and L-Glutamate + 3-(4-Hydroxyphenyl)pyruvate. L-Tyrosine + 2-Oxoglutarate <=> 3-(4-Hydroxyphenyl)pyruvate + L-Glutamate (R00734, EC 2.6.1.1). Catalysed by aspartate aminotransferase: FCL41_14610.
  2-Oxoglutarate => Succinyl-CoA. 2 Reduced ferredoxin + Succinyl-CoA + CO2 + 2 H+ <=> 2 Oxidized ferredoxin + 2-Oxoglutarate + CoA (R01197, EC 1.2.7.11, 1.2.7.3). Catalysed by 2-oxoglutarate/2-oxoacid ferredoxin oxidoreductase subunit alpha: FCL41_14780; 2-oxoglutarate/2-oxoacid ferredoxin oxidoreductase subunit beta: FCL41_14785.
  2-Oxoglutarate => Succinyl-CoA. 2-Oxoglutarate + CoA + NAD+ <=> Succinyl-CoA + CO2 + NADH + H+ (R08549, EC 1.2.1.105). Catalysed by dihydrolipoyl dehydrogenase: lpdA (FCL41_12565); multifunctional 2-oxoglutarate metabolism enzyme: FCL41_11450.
  2-Oxoadipate => Glutaryl-CoA. 2-Oxoadipate + CoA + NAD+ <=> Glutaryl-CoA + CO2 + NADH + H+ (R01933, EC 1.2.1.-). Catalysed by dihydrolipoyl dehydrogenase: lpdA.
  Pyruvate => Acetyl-CoA. Pyruvate + CoA + NAD+ <=> Acetyl-CoA + CO2 + NADH + H+ (R00209, EC 1.2.1.104). Catalysed by pyruvate dehydrogenase E1 component: FCL41_10185, aceE (FCL41_10725); dihydrolipoyl dehydrogenase: lpdA; pyruvate dehydrogenase E2 component (dihydrolipoyllysine-residue acetyltransferase): sucB (FCL41_09850).
  Pyruvate => Acetyl-CoA. 2 Reduced ferredoxin + Acetyl-CoA + CO2 + 2 H+ <=> 2 Oxidized ferredoxin + Pyruvate + CoA (R01196, EC 1.2.7.11). Catalysed by 2-oxoglutarate/2-oxoacid ferredoxin oxidoreductase subunit alpha: FCL41_14780; 2-oxoglutarate/2-oxoacid ferredoxin oxidoreductase subunit beta: FCL41_14785.
  3-Methyl-2-oxobutanoic acid => 2-Methylpropanoyl-CoA. 3-Methyl-2-oxobutanoic acid + CoA + NAD+ <=> 2-Methylpropanoyl-CoA + CO2 + NADH + H+ (R01210, EC 1.2.1.25). Catalysed by 2-oxoisovalerate dehydrogenase E1 component subunit alpha: pdhA (FCL41_00975); 2-oxoisovalerate dehydrogenase E1 component subunit beta: FCL41_00980; dihydrolipoyl dehydrogenase: lpdA; 2-oxoisovalerate dehydrogenase E2 component (dihydrolipoyl transacylase): FCL41_00985.
  2-Oxobutanoate <=> (S)-2-Aminobutanoate. (S)-2-Aminobutanoate + 2-Oxoglutarate <=> 2-Oxobutanoate + L-Glutamate (R10991, EC 2.6.1.42). Catalysed by branched-chain amino acid aminotransferase: FCL41_05275, FCL41_09565.
  (S)-3-Methyl-2-oxopentanoic acid => (S)-2-Methylbutanoyl-CoA. (S)-3-Methyl-2-oxopentanoic acid + CoA + NAD+ <=> (S)-2-Methylbutanoyl-CoA + CO2 + NADH + H+ (R03171, EC 1.2.1.25). Catalysed by 2-oxoisovalerate dehydrogenase E1 component subunit alpha: pdhA; 2-oxoisovalerate dehydrogenase E1 component subunit beta: FCL41_00980; dihydrolipoyl dehydrogenase: lpdA; 2-oxoisovalerate dehydrogenase E2 component (dihydrolipoyl transacylase): FCL41_00985.
  Oxaloacetate <=> L-Aspartate. L-Aspartate + 2-Oxoglutarate <=> Oxaloacetate + L-Glutamate (R00355, EC 2.6.1.1). Catalysed by aspartate aminotransferase: FCL41_14610.
  alpha-Isopropylmalate => (2R,3S)-3-Isopropylmalate. (2R,3S)-3-Isopropylmalate <=> alpha-Isopropylmalate (R10170, EC 4.2.1.33). Catalysed by 3-isopropylmalate/(R)-2-methylmalate dehydratase large subunit: leuC; 3-isopropylmalate/(R)-2-methylmalate dehydratase small subunit: leuD.
  (2R,3S)-3-Isopropylmalate => 4-Methyl-2-oxopentanoate. (2R,3S)-3-Isopropylmalate + NAD+ <=> 4-Methyl-2-oxopentanoate + CO2 + NADH + H+ (R10052, EC 1.1.1.85). Catalysed by 3-isopropylmalate dehydrogenase: FCL41_05270.
  4-Methyl-2-oxopentanoate <=> L-Leucine. L-Leucine + 2-Oxoglutarate <=> 4-Methyl-2-oxopentanoate + L-Glutamate (R01090, EC 2.6.1.42). Catalysed by branched-chain amino acid aminotransferase: FCL41_05275, FCL41_09565.
  4-Methyl-2-oxopentanoate => 3-Methylbutanoyl-CoA. 4-Methyl-2-oxopentanoate + CoA + NAD+ <=> 3-Methylbutanoyl-CoA + CO2 + NADH + H+ (R01651, EC 1.2.1.25). Catalysed by 2-oxoisovalerate dehydrogenase E1 component subunit alpha: pdhA; 2-oxoisovalerate dehydrogenase E1 component subunit beta: FCL41_00980; dihydrolipoyl dehydrogenase: lpdA; 2-oxoisovalerate dehydrogenase E2 component (dihydrolipoyl transacylase): FCL41_00985.
  2-(2'-Methylthio)ethylmalic acid <=> 3-(2'-Methylthio)ethylmalic acid (R08620, EC 4.2.1.170). Catalysed by 3-isopropylmalate/(R)-2-methylmalate dehydratase large subunit: leuC.
  Links 2-Oxo-5-methylthiopentanoic acid and Homomethionine. 2-Oxo-5-methylthiopentanoic acid + L-Amino acid <=> Homomethionine + 2-Oxo acid (R08622, EC 2.6.1.-). Catalysed by branched-chain amino acid aminotransferase: FCL41_05275, FCL41_09565.
  2-(3'-Methylthio)propylmalic acid <=> 3-(3'-Methylthio)propylmalic acid (R08624, EC 4.2.1.170). Catalysed by 3-isopropylmalate/(R)-2-methylmalate dehydratase large subunit: leuC.
  Links 2-Oxo-6-methylthiohexanoic acid and Dihomomethionine. 2-Oxo-6-methylthiohexanoic acid + L-Amino acid <=> Dihomomethionine + 2-Oxo acid (R08626, EC 2.6.1.-). Catalysed by branched-chain amino acid aminotransferase: FCL41_05275, FCL41_09565.
  2-(4'-Methylthio)butylmalic acid <=> 3-(4'-Methylthio)butylmalic acid (R08628, EC 4.2.1.170). Catalysed by 3-isopropylmalate/(R)-2-methylmalate dehydratase large subunit: leuC.
  2-(5'-Methylthio)pentylmalic acid <=> 3-(5'-Methylthio)pentylmalic acid (R08634, EC 4.2.1.170). Catalysed by 3-isopropylmalate/(R)-2-methylmalate dehydratase large subunit: leuC.
  2-(6'-Methylthio)hexylmalic acid <=> 3-(6'-Methylthio)hexylmalic acid (R08641, EC 4.2.1.170). Catalysed by 3-isopropylmalate/(R)-2-methylmalate dehydratase large subunit: leuC.
  2-(7'-Methylthio)heptylmalic acid <=> 3-(7'-Methylthio)heptylmalic acid (R08645, EC 4.2.1.170). Catalysed by 3-isopropylmalate/(R)-2-methylmalate dehydratase large subunit: leuC.

[Modules complete in this genome]
  Valine/isoleucine biosynthesis, pyruvate => valine / 2-oxobutanoate => isoleucine (M00019)
  Ornithine biosynthesis, glutamate => ornithine (M00028)
  Citrate cycle, first carbon oxidation, oxaloacetate => 2-oxoglutarate (M00010)
  Citrate cycle, second carbon oxidation, 2-oxoglutarate => oxaloacetate (M00011)
  Leucine biosynthesis, 2-oxoisovalerate => 2-oxoisocaproate (M00432)
  Pyruvate oxidation, pyruvate => acetyl-CoA (M00307)
